One subsystem of AGORA2 Cutibacterium acnes PRP 38, a genome-scale metabolic model of Cutibacterium acnes PRP 38, version 2.01: 3 reactions and 2 genes.

1. alpha,beta-Dihydroxyethyl-TPP:formaldehyde glycolaldehydetransferase
   alpha,beta-Dihydroxyethyl-ThDP + formaldehyde <=> glycerone + H+ + Thiamine diphosphate  (cytosol)
   Genes: WP_002523954.1

2. D-Xylulose-5-phosphate:formaldehyde glycolaldehydetransferase
   formaldehyde + D-xylulose 5-phosphate(2-) <=> glycerone + Glyceraldehyde 3-phosphate  (cytosol)
   Genes: WP_002523954.1

3. 5,10-Methylenetetrahydromethanopterin: NADP+ Oxidoreductase
   5,10-Methylenetetrahydromethanopterin + NADP+ <=> 5,10-Methenyl-5,6,7,8-tetrahydromethanopterin + NADPH  (cytosol)
   Genes: WP_002523641.1

Subsystem: Methane metabolism